657310.3 (emmamglass/Bacterial_Pathogens_GENRE_Database): Biosynthesis of 12-, 14- and 16-membered macrolides
Organism: Enterococcus faecalis
3 reactions and 1 gene.
The model file names no subsystems; reactions are grouped by the subsystem or pathway that their identifiers have in BiGG, VMH, KEGG or MetaCyc, so a group may be only a fragment of its pathway.

reaction | equation | compartment | EC | gene rule | PMID
rxn04365 | Megalomicin A → Megalomicin C1 | cytosol | - | ag:AAG13909 | -
rxn04366 | Megalomicin A ⇌ Megalomicin C2 | cytosol | - | ag:AAG13909 | -
rxn04364 | Megalomicin A → Megalomicin B | cytosol | - | ag:AAG13909 | -